One subsystem of Latilactobacillus_curvatus_ELA204096_testmultiplegenomes (TheMEMOLab/SalmonMicrobialGenomeAtlas_SMGA), a genome-scale metabolic model of Latilactobacillus curvatus: 9 reactions and 6 genes.
The model file names no subsystems; reactions are grouped by the subsystem or pathway that their identifiers have in BiGG, VMH, KEGG or MetaCyc, so a group may be only a fragment of its pathway.

reaction | equation | compartment | EC | gene rule | PMID
5 6 7 8 tetrahydrofolate NADP plus oxidoreductase | Nicotinamide adenine dinucleotide phosphate + 5,6,7,8-Tetrahydrofolate <=> H+ + Nicotinamide adenine dinucleotide phosphate - reduced + 7,8-Dihydrofolate | cytosol | 1.5.1.3 | Latilactobacillus_curvatus_ELA204096__testmultiplegenomes.RAST.CDS.227 | -
dihydrofolate NADP plus oxidoreductase | Nicotinamide adenine dinucleotide phosphate + 7,8-Dihydrofolate <=> H+ + Nicotinamide adenine dinucleotide phosphate - reduced + Folate | cytosol | 1.5.1.3 | Latilactobacillus_curvatus_ELA204096__testmultiplegenomes.RAST.CDS.227 | -
Formate tetrahydrofolate ligase ADP forming | ATP + Formate + 5,6,7,8-Tetrahydrofolate => ADP + Phosphate + 10-Formyltetrahydrofolate | cytosol | 6.3.4.3 | Latilactobacillus_curvatus_ELA204096__testmultiplegenomes.RAST.CDS.281 | -
5 10 Methenyltetrahydrofolate 5 hydrolase decyclizing | H2O + 5,10-Methenyltetrahydrofolate <=> H+ + 10-Formyltetrahydrofolate | cytosol | 3.5.4.9 | Latilactobacillus_curvatus_ELA204096__testmultiplegenomes.RAST.CDS.1486 | -
5 10 methylenetetrahydrofolate NADP plus oxidoreductase | Nicotinamide adenine dinucleotide phosphate + 5,10-Methylenetetrahydrofolate <=> Nicotinamide adenine dinucleotide phosphate - reduced + 5,10-Methenyltetrahydrofolate | cytosol | 1.5.1.5 | Latilactobacillus_curvatus_ELA204096__testmultiplegenomes.RAST.CDS.1486 | -
S Aminomethyldihydrolipoylprotein 6S tetrahydrofolate aminomethyltransferase ammonia forming | H2O + 5,10-Methenyltetrahydrofolate <=> H+ + 5-Formyltetrahydrofolate | cytosol | 2.1.2.10 | Latilactobacillus_curvatus_ELA204096__testmultiplegenomes.RAST.CDS.545 | -
5 Formyltetrahydrofolate cyclo ligase ADP forming | ATP + 5-Formyltetrahydrofolate => ADP + Phosphate + 5,10-Methenyltetrahydrofolate | cytosol | 6.3.3.2 | Latilactobacillus_curvatus_ELA204096__testmultiplegenomes.RAST.CDS.1302 | -
R04326 | 2 H+ + 5,6,7,8-Tetrahydrofolate + N2-Formyl-N1-(5-phospho-D-ribosyl)glycinamide <=> H2O + 5,10-Methenyltetrahydrofolate + N1-(5-Phospho-D-ribosyl)glycinamide | cytosol | 2.1.2.2 | Latilactobacillus_curvatus_ELA204096__testmultiplegenomes.RAST.CDS.665 | -
5 methyltetrahydrofolate NADP plus oxidoreductase | H+ + Nicotinamide adenine dinucleotide phosphate - reduced + 5,10-Methylenetetrahydrofolate => Nicotinamide adenine dinucleotide phosphate + 5-Methyltetrahydrofolate | cytosol | 1.5.1.20 | unknown gene | -

Genes: Latilactobacillus_curvatus_ELA204096__testmultiplegenomes.RAST.CDS.227, Latilactobacillus_curvatus_ELA204096__testmultiplegenomes.RAST.CDS.281, Latilactobacillus_curvatus_ELA204096__testmultiplegenomes.RAST.CDS.1486, Latilactobacillus_curvatus_ELA204096__testmultiplegenomes.RAST.CDS.545, Latilactobacillus_curvatus_ELA204096__testmultiplegenomes.RAST.CDS.1302, Latilactobacillus_curvatus_ELA204096__testmultiplegenomes.RAST.CDS.665

Subsystem: One carbon pool by folate